Aromatic Compounds Degradation, B Ketoadipate pathway in an organism or community that the file does not name
Subsystem of SRR9274899.asm1 (Gibbons-Lab/2021_microbiome_course_data), a genome-scale metabolic model of an organism or community that the file does not name. It holds 5 reactions.
The model file names no subsystems; reactions are grouped by the subsystem or pathway that their identifiers have in BiGG, VMH, KEGG or MetaCyc, so a group may be only a fragment of its pathway.

reaction | equation | compartment | EC | gene rule | PMID
Dehydroshikimate dehydratase | 3-Dehydroshikimate => 3,4-Dihydroxybenzoate + H2O | cytosol | 4.2.1.118 | - | -
Protocatechuate 3 4 dioxygenase | 3,4-Dihydroxybenzoate + O2 => Cis,cis-Butadiene-1,2,4-tricarboxylate + 2 H+ | cytosol | 1.13.11.3 | - | -
3 carboxy cis cis muconate cycloisomerase | Cis,cis-Butadiene-1,2,4-tricarboxylate + H+ => 4-Carboxymuconolactone | cytosol | 5.5.1.2 | - | -
3-oxoadipate enol-lactone hydrolase | 5-Oxo-4,5-dihydrofuran-2-acetate + H2O => 3-Oxoadipate + H+ | cytosol | 3.1.1.24 | - | -
3-oxoadipate CoA-transferase | 3-Oxoadipate + Succinyl-CoA => 3-Oxoadipyl-CoA + Succinate | cytosol | 2.8.3.6 | - | -